One subsystem of filtered-Reactions.tbl (DriesClose/Validation-PaRMMoSaHN), a genome-scale metabolic model of an organism or community that the file does not name: 23 reactions and 14 genes.

1. L-serine ammonia-lyase, EC 4.3.1.19, 4.2.1.16
   L-Serine -> Pyruvate + NH3  (cytosol)
   Genes: KDHFCO_09000 and KDHFCO_09005
   KEGG R00220, R00223; MetaNetX MNXR104339

2. pyruvate:pyruvate acetaldehydetransferase (decarboxylating), EC 2.2.1.6, 4.1.3.18
   H+ + 2 Pyruvate -> CO2 + ALCTT  (cytosol)
   Genes: KDHFCO_06685 and (KDHFCO_06690 or KDHFCO_06850 or KDHFCO_12040)
   KEGG R00006; MetaNetX MNXR106335

3. 2-Acetolactate pyruvate-lyase (carboxylating), EC 2.2.1.6, 4.1.3.18
   ALCTT + TPP <-> Pyruvate + 2-Hydroxyethyl-ThPP  (cytosol)
   Genes: KDHFCO_06685 and (KDHFCO_06690 or KDHFCO_06850 or KDHFCO_12040)
   KEGG R03050; MetaNetX MNXR107912

4. pyruvate:thiamin diphosphate acetaldehydetransferase (decarboxylating), EC 2.2.1.6, 4.1.3.18
   H+ + Pyruvate + TPP -> CO2 + 2-Hydroxyethyl-ThPP  (cytosol)
   Genes: KDHFCO_00395 and (KDHFCO_00400 or KDHFCO_06685) and (KDHFCO_06690 or KDHFCO_06850 or KDHFCO_12040)
   KEGG R00014; MetaNetX MNXR102428

5. (S)-2-Aceto-2-hydroxybutanoate pyruvate-lyase (carboxylating), EC 2.2.1.6, 4.1.3.18
   2-Hydroxyethyl-ThPP + 2-Oxobutyrate <-> TPP + 2-Aceto-2-hydroxybutanoate  (cytosol)
   Genes: KDHFCO_06685 and (KDHFCO_06690 or KDHFCO_06850 or KDHFCO_12040)

6. (S)-2-Acetolactate pyruvate-lyase (carboxylating), EC 2.2.1.6, 4.1.3.18
   TPP + (2S)-2-hydroxy-2-methyl-3-oxobutanoate <-> Pyruvate + 2-Hydroxyethyl-ThPP  (cytosol)
   Genes: KDHFCO_06685 and (KDHFCO_06690 or KDHFCO_06850 or KDHFCO_12040)

7. pyruvate:2-oxobutanoate acetaldehydetransferase (decarboxylating), EC 2.2.1.6, 4.1.3.18
   H+ + Pyruvate + 2-Oxobutyrate -> CO2 + 2-Aceto-2-hydroxybutanoate  (cytosol)
   Genes: KDHFCO_06685 and (KDHFCO_06690 or KDHFCO_06850 or KDHFCO_12040)

8. (S)-2-Aceto-2-hydroxybutanoate:NADP+ oxidoreductase (isomerizing), EC 1.1.1.86, 1.1.1.89
   2-Aceto-2-hydroxybutanoate <-> (R)-3-Hydroxy-3-methyl-2-oxopentanoate  (cytosol)
   Genes: KDHFCO_06680 or KDHFCO_06730 or KDHFCO_06735

9. (R)-2,3-Dihydroxy-3-methylpentanoate:NADP+ oxidoreductase (isomerizing), EC 1.1.1.86, 1.1.1.89
   NADP + 2,3-Dihydroxy-3-methylvalerate <-> H+ + NADPH + (R)-3-Hydroxy-3-methyl-2-oxopentanoate  (cytosol)
   Genes: KDHFCO_06680 or KDHFCO_06730 or KDHFCO_06735

10. ketol-acid reductoisomerase (2-Acetolactate), EC 1.1.1.86, 1.1.1.89
   H+ + NADPH + 2-Aceto-2-hydroxybutanoate <-> NADP + 2,3-Dihydroxy-3-methylvalerate  (cytosol)
   Genes: KDHFCO_06680 or KDHFCO_06730 or KDHFCO_06735

11. (R)-2,3-Dihydroxy-3-methylpentanoate hydro-lyase, EC 4.2.1.9
   2,3-Dihydroxy-3-methylvalerate -> H2O + 3MOP  (cytosol)
   Genes: KDHFCO_06695

12. L-Isoleucine:2-oxoglutarate aminotransferase, EC 2.6.1.42
   2-Oxoglutarate + L-Isoleucine <-> L-Glutamate + 3MOP  (cytosol)
   Genes: KDHFCO_06155
   KEGG R02199; MetaNetX MNXR96228

13. L-Leucine:2-oxoglutarate aminotransferase, EC 2.6.1.42
   2-Oxoglutarate + L-Leucine <-> L-Glutamate + 4MOP  (cytosol)
   Genes: KDHFCO_06155
   KEGG R01090; MetaNetX MNXR96229

14. L-Valine:2-oxoglutarate aminotransferase, EC 2.6.1.42
   2-Oxoglutarate + L-Valine <-> L-Glutamate + 3-Methyl-2-oxobutanoate  (cytosol)
   Genes: KDHFCO_06155
   KEGG R01214; MetaNetX MNXR96230

15. dihydroxy-acid dehydratase (2,3-dihydroxy-3-methylpentanoate), EC 4.2.1.9
   2,3-Dihydroxy-3-methylvalerate -> H2O + (R)-2-Oxo-3-methylpentanoate  (cytosol)
   Genes: KDHFCO_06695

16. pyruvate:pyruvate acetaldehydetransferase (decarboxylating), EC 2.2.1.6, 4.1.3.18
   H+ + 2 Pyruvate -> CO2 + (2S)-2-hydroxy-2-methyl-3-oxobutanoate  (cytosol)
   Genes: KDHFCO_06685 and (KDHFCO_06690 or KDHFCO_06850 or KDHFCO_12040)

17. (R)-2,3-Dihydroxy-3-methylbutanoate:NADP+ oxidoreductase (isomerizing), EC 1.1.1.86, 1.1.1.89
   NADP + (2R)-2,3-dihydroxy-3-methylbutanoate <-> H+ + NADPH + (2S)-2-hydroxy-2-methyl-3-oxobutanoate  (cytosol)
   Genes: KDHFCO_06680 or KDHFCO_06730 or KDHFCO_06735

18. (S)-2-Acetolactate methylmutase, EC 1.1.1.86, 1.1.1.89
   (2S)-2-hydroxy-2-methyl-3-oxobutanoate <-> 2-Oxo-3-hydroxyisovalerate  (cytosol)
   Genes: KDHFCO_06680 or KDHFCO_06730 or KDHFCO_06735

19. (R)-2,3-Dihydroxy-3-methylbutanoate:NADP+ oxidoreductase (isomerizing), EC 1.1.1.86, 1.1.1.89
   NADP + 2,3-Dihydroxy-isovalerate <-> H+ + NADPH + 2-Oxo-3-hydroxyisovalerate  (cytosol)
   Genes: KDHFCO_06680 or KDHFCO_06730 or KDHFCO_06735

20. 2,3-Dihydroxy-3-methylbutanoate:NADP+ oxidoreductase (isomerizing), EC 1.1.1.86, 1.1.1.89
   H+ + ALCTT + NADPH -> NADP + 2,3-Dihydroxy-isovalerate  (cytosol)
   Genes: KDHFCO_06680 or KDHFCO_06730 or KDHFCO_06735
   KEGG R03051; MetaNetX MNXR107913

21. 2,3-Dihydroxy-3-methylbutanoate hydro-lyase, EC 4.2.1.9
   2,3-Dihydroxy-isovalerate -> H2O + 3-Methyl-2-oxobutanoate  (cytosol)
   Genes: KDHFCO_06695
   KEGG R01209; MetaNetX MNXR106867

22. L-threonine ammonia-lyase (2-oxobutanoate-forming), EC 4.3.1.19, 4.2.1.16
   L-Threonine -> NH3 + 2-Oxobutyrate  (cytosol)
   Genes: KDHFCO_06675
   KEGG R00996; MetaNetX MNXR104714

23. (R)-2,3-Dihydroxy-3-methylbutanoate hydro-lyase, EC 4.2.1.9
   (2R)-2,3-dihydroxy-3-methylbutanoate -> H2O + 3-Methyl-2-oxobutanoate  (cytosol)
   Genes: KDHFCO_06695

Genes: KDHFCO_06685, KDHFCO_06690, KDHFCO_06850, KDHFCO_12040, KDHFCO_00395, KDHFCO_00400, KDHFCO_09000, KDHFCO_09005, KDHFCO_06675, KDHFCO_06155, KDHFCO_06695, KDHFCO_06680, KDHFCO_06730, KDHFCO_06735

Subsystem: L-isoleucine biosynthesis I (from threonine)